Exchange and demand reactions in Ligilactobacillus murinus ASF361
Subsystem of Lactobacillus murinus ASF361 (Tjmoutinho/Lactobacillus), a genome-scale metabolic model of Ligilactobacillus murinus ASF361. It holds 91 reactions.

Boundary reactions, extracellular, both ways: Urea; H+; L-methionine R-oxide; Pb; Glycine; L-alanylglycine; ala-L-Thr-L; ala-L-glu-L; Salicin; Cd2+; GLUM; D-Fructose; H2O; L-Glutamate; Na+; Cu2+; D-Mannitol; Cys-Gly; NH3; Fe2+; Maltose; Nicotinamide ribonucleotide; Glycerol; Gly-Met; Phosphate; L-Methionine; Zn2+; ala-L-asp-L; Sucrose; Dulcose; Gly-Phe; D-Serine; L-Serine; D-Methionine; N-Acetyl-D-glucosamine; Butyro-betaine; Gly-Cys; Ursin; LACT; XAN; Gly-Gln; Riboflavin; Sorbitol; D-Alanine; Mg; D-Mannose; L-Lysine; BET; Gly-Tyr; fe3; Mn2+; ARSENOBETAINE; L-Methionine S-oxide; Hg2+; Ala-Leu; gly-asp-L; D-Glucose; TRHL; D-Ribose; HYXN; crotonobetaine; gly-pro-L; Gly-Leu; BIOT; O2; gly-glu-L; Ala-Gln; Uracil; met-L-ala-L; gly-asn-L; K+; Ala-His; CELB; CO2; Co2+; Sulfate; Folate; Spermidine; Lanosterol; L-Valine; Ca2+; Menaquinone 7; L-Arginine; Thiamin; ocdca; Heme; L-Isoleucine; L-Tryptophan; CoA; Cl-.

Boundary reactions, cytosol, both ways: Biomass.